Lreu_I5007 (Lactobacillus_reuteri_MM41A_GEM): Sterol Biosynthesis
Organism: Limosilactobacillus reuteri
7 reactions and 5 genes.
The model file names no subsystems; reactions are grouped by the subsystem or pathway that their identifiers have in BiGG, VMH, KEGG or MetaCyc, so a group may be only a fragment of its pathway.

1. Hydroxymethylglutaryl CoA reductase (HMGCOAR), EC 1.1.1.34
   CoA + R Mevalonate + 2 NADP+ <=> 2 H+ + Hydroxymethylglutaryl CoA + 2 NADPH  (cytosol)
   Genes: LRI_RS08820 or LAR_RS05485_missing

2. Mevalonate kinase  atp (MEVK1), EC 2.7.1.36
   ATP + R Mevalonate => R 5 Phosphomevalonate + ADP + H+  (cytosol)
   Genes: LRI_RS05235

3. phosphomevalonate kinase (PMEVK), EC 2.7.4.2
   R 5 Phosphomevalonate + ATP => R 5 Diphosphomevalonate + ADP  (cytosol)
   Genes: LRI_RS05245

4. Diphosphomevalonate decarboxylase (DPMVD), EC 4.1.1.33
   R 5 Diphosphomevalonate + ATP => ADP + CO2 + Isopentenyl diphosphate + Phosphate  (cytosol)
   Genes: LRI_RS05240

5. mevalonate kinase (ctp) (MEVK2), EC 2.7.1.36
   CTP + R Mevalonate => R 5 Phosphomevalonate + CDP + H+  (cytosol)
   Genes: LRI_RS05235

6. mevalonate kinase (gtp) (MEVK3), EC 2.7.1.36
   GTP + R Mevalonate => R 5 Phosphomevalonate + GDP + H+  (cytosol)
   Genes: LRI_RS05235

7. mevalonate kinase (utp) (MEVK4), EC 2.7.1.36
   R Mevalonate + UTP => R 5 Phosphomevalonate + H+ + UDP  (cytosol)
   Genes: LRI_RS05235

Genes: LRI_RS05240, LRI_RS08820, LAR_RS05485_missing, LRI_RS05235, LRI_RS05245